Fructose and mannose metabolism in Lacticaseibacillus rhamnosus
Subsystem of Lactobacillus rhamnosus strain Lrh39 (Tjmoutinho/Lactobacillus), a genome-scale metabolic model of Lacticaseibacillus rhamnosus. It holds 10 reactions and 17 genes.
The model file names no subsystems; reactions are grouped by the subsystem or pathway that their identifiers have in BiGG, VMH, KEGG or MetaCyc, so a group may be only a fragment of its pathway.

1. D-sorbitol-6-phosphate:NAD 2-oxidoreductase (rxn03886_c), EC 1.1.1.140
   NAD + Sorbitol 6-phosphate <=> NADH + H+ + D-fructose-6-phosphate  (cytosol)
   Genes: 47715_._278_._peg_._650 or 47715_._278_._peg_._650

2. ATP:6-deoxy-L-galactose 1-phosphotransferase (rxn02262_c), EC 2.7.1.52
   ATP + L-Fucose <=> ADP + H+ + L-Fucose 1-phosphate  (cytosol)
   Genes: 47715_._278_._peg_._1296

3. ATP:D-fructose 1-phosphotransferase (rxn00627_c), EC 2.7.1.3
   ATP + D-Fructose <=> ADP + H+ + D-fructose-1-phosphate  (cytosol)
   Genes: 47715_._278_._peg_._2213

4. ATP:D-fructose-1-phosphate 6-phosphotransferase (rxn01492_c), EC 2.7.1.56
   ATP + D-fructose-1-phosphate <=> ADP + H+ + D-fructose-1,6-bisphosphate  (cytosol)
   Genes: ((47715_._278_._peg_._1645 or 47715_._278_._peg_._2596 or 47715_._278_._peg_._649) and 47715_._278_._peg_._1296) or 47715_._278_._peg_._2607

5. D-Fructose 1-phosphate D-glyceraldehyde-3-phosphate-lyase (rxn01870_c), EC 4.1.2.13
   D-fructose-1-phosphate <=> Glycerone-phosphate + D-Glyceraldehyde  (cytosol)
   Genes: 47715_._278_._peg_._2435 or 47715_._278_._peg_._571

6. L-Rhamnulose-1-phosphate lactaldehyde-lyase (rxn01621_c), EC 4.1.2.19
   L-Rhamnulose 1-phosphate <=> Glycerone-phosphate + L-Lactaldehyde  (cytosol)
   Genes: (47715_._278_._peg_._1548 or 47715_._278_._peg_._2197) or 47715_._278_._peg_._564

7. L-fucose aldose-ketose-isomerase (rxn02263_c), EC 5.3.1.25, 5.3.1.3
   L-Fucose <=> L-Fuculose  (cytosol)
   Genes: 47715_._278_._peg_._1547

8. L-Rhamnose ketol-isomerase (rxn01761_c), EC 5.3.1.14
   L-Rhamnose <=> L-Rhamnulose  (cytosol)
   Genes: 47715_._278_._peg_._1549 or 47715_._278_._peg_._1549

9. ATP:L-rhamnulose 1-phosphotransferase (rxn02161_c), EC 2.7.1.5
   ATP + L-Rhamnulose <=> ADP + H+ + L-Rhamnulose 1-phosphate  (cytosol)
   Genes: 47715_._278_._peg_._1546 or 47715_._278_._peg_._1551

10. D-Mannose 6-phosphate 1,6-phosphomutase (rxn01329_c), EC 5.4.2.8
   D-mannose-6-phosphate <=> D-Mannose1-phosphate  (cytosol)
   Genes: 47715_._278_._peg_._946

Genes: 47715_._278_._peg_._1645, 47715_._278_._peg_._2596, 47715_._278_._peg_._649, 47715_._278_._peg_._1296, 47715_._278_._peg_._2607, 47715_._278_._peg_._1546, 47715_._278_._peg_._1551, 47715_._278_._peg_._650, 47715_._278_._peg_._2213, 47715_._278_._peg_._2435, 47715_._278_._peg_._571, 47715_._278_._peg_._1547, 47715_._278_._peg_._1549, 47715_._278_._peg_._1548, 47715_._278_._peg_._2197, 47715_._278_._peg_._564, 47715_._278_._peg_._946